N-acetylneuraminate and N-acetylmannosamine degradation I in an organism or community that the file does not name
Subsystem of UTI89 (PaulineGHG/aucomana), a genome-scale metabolic model of an organism or community that the file does not name. It holds 3 reactions and 3 genes.

reaction | equation | compartment | EC | gene rule | PMID
N-acetylneuraminate lyase (aldolase) | N-acetylneuraminate <-> pyruvate + N-Acetyl-D-mannosamine | cytosol | - | UTI89_C3655 | -
ATP:N-acyl-D-mannosamine 6-phosphotransferase | N-Acetyl-D-mannosamine + ATP -> H+ + N-acetyl-D-mannosamine 6-phosphate + ADP | cytosol | - | UTI89_C3652 | -
N-acetyl-D-mannosamine-6-phosphate epimerase | N-acetyl-D-mannosamine 6-phosphate <-> N-acetyl-D-glucosamine 6-phosphate | cytosol | - | UTI89_C3653 | -

Genes: UTI89_C3655, UTI89_C3653, UTI89_C3652